# Diacylglycerol O-acyltransferase (Diacylglycerol O-acyltransferase 1, Dgat1, UniProt Q9Z2A7) (part 28 of 33)

Organism: Mus musculus

## Reactions catalysed
DG(8:0/14:0/0:0) + Isohexadecanoyl-CoA => TG(8:0/14:0/i-16:0) + Coenzyme A
DG(8:0/14:0/0:0) + Isoheptadecanoyl-CoA => TG(8:0/14:0/i-17:0) + Coenzyme A
DG(8:0/14:0/0:0) + Isooctadecanoyl-CoA => TG(8:0/14:0/i-18:0) + Coenzyme A
DG(8:0/14:0/0:0) + Isononadecanoyl-CoA => TG(8:0/14:0/i-19:0) + Coenzyme A
DG(8:0/14:0/0:0) + Isoeicosanoyl-CoA => TG(8:0/14:0/i-20:0) + Coenzyme A
DG(8:0/14:0/0:0) + Isoheneicosanoyl-CoA => TG(8:0/14:0/i-21:0) + Coenzyme A
DG(8:0/14:0/0:0) + Isodocosanoyl-CoA => TG(8:0/14:0/i-22:0) + Coenzyme A
DG(8:0/14:0/0:0) + Isotetracosanoyl-CoA => TG(8:0/14:0/i-24:0) + Coenzyme A
DG(8:0/15:0/0:0) + Anteisotridecanoyl-CoA => TG(8:0/15:0/a-13:0) + Coenzyme A
DG(8:0/15:0/0:0) + Anteisopentadecanoyl-CoA => TG(8:0/15:0/a-15:0) + Coenzyme A
DG(8:0/15:0/0:0) + Anteisoheptadecanoyl-CoA => TG(8:0/15:0/a-17:0) + Coenzyme A
DG(8:0/15:0/0:0) + Anteisoheneicosanoyl-CoA => TG(8:0/15:0/a-21:0) + Coenzyme A
DG(8:0/15:0/0:0) + Anteisopentacosanoyl-CoA => TG(8:0/15:0/a-25:0) + Coenzyme A
DG(8:0/15:0/0:0) + Isododecanoyl-CoA => TG(8:0/15:0/i-12:0) + Coenzyme A
DG(8:0/15:0/0:0) + Isotridecanoyl-CoA => TG(8:0/15:0/i-13:0) + Coenzyme A
DG(8:0/15:0/0:0) + Isotetradecanoyl-CoA => TG(8:0/15:0/i-14:0) + Coenzyme A
DG(8:0/15:0/0:0) + Isopentadecanoyl-CoA => TG(8:0/15:0/i-15:0) + Coenzyme A
DG(8:0/15:0/0:0) + Isohexadecanoyl-CoA => TG(8:0/15:0/i-16:0) + Coenzyme A
DG(8:0/15:0/0:0) + Isoheptadecanoyl-CoA => TG(8:0/15:0/i-17:0) + Coenzyme A
DG(8:0/15:0/0:0) + Isooctadecanoyl-CoA => TG(8:0/15:0/i-18:0) + Coenzyme A
DG(8:0/15:0/0:0) + Isononadecanoyl-CoA => TG(8:0/15:0/i-19:0) + Coenzyme A
DG(8:0/15:0/0:0) + Isoeicosanoyl-CoA => TG(8:0/15:0/i-20:0) + Coenzyme A
DG(8:0/15:0/0:0) + Isoheneicosanoyl-CoA => TG(8:0/15:0/i-21:0) + Coenzyme A
DG(8:0/15:0/0:0) + Isodocosanoyl-CoA => TG(8:0/15:0/i-22:0) + Coenzyme A
DG(8:0/15:0/0:0) + Isotetracosanoyl-CoA => TG(8:0/15:0/i-24:0) + Coenzyme A
DG(8:0/16:0/0:0) + Anteisotridecanoyl-CoA => TG(8:0/16:0/a-13:0) + Coenzyme A
DG(8:0/16:0/0:0) + Anteisopentadecanoyl-CoA => TG(8:0/16:0/a-15:0) + Coenzyme A
DG(8:0/16:0/0:0) + Anteisoheptadecanoyl-CoA => TG(8:0/16:0/a-17:0) + Coenzyme A
DG(8:0/16:0/0:0) + Anteisoheneicosanoyl-CoA => TG(8:0/16:0/a-21:0) + Coenzyme A
DG(8:0/16:0/0:0) + Anteisopentacosanoyl-CoA => TG(8:0/16:0/a-25:0) + Coenzyme A
DG(8:0/16:0/0:0) + Isododecanoyl-CoA => TG(8:0/16:0/i-12:0) + Coenzyme A
DG(8:0/16:0/0:0) + Isotridecanoyl-CoA => TG(8:0/16:0/i-13:0) + Coenzyme A
DG(8:0/16:0/0:0) + Isotetradecanoyl-CoA => TG(8:0/16:0/i-14:0) + Coenzyme A
DG(8:0/16:0/0:0) + Isopentadecanoyl-CoA => TG(8:0/16:0/i-15:0) + Coenzyme A
DG(8:0/16:0/0:0) + Isohexadecanoyl-CoA => TG(8:0/16:0/i-16:0) + Coenzyme A
DG(8:0/16:0/0:0) + Isoheptadecanoyl-CoA => TG(8:0/16:0/i-17:0) + Coenzyme A
DG(8:0/16:0/0:0) + Isooctadecanoyl-CoA => TG(8:0/16:0/i-18:0) + Coenzyme A
DG(8:0/16:0/0:0) + Isononadecanoyl-CoA => TG(8:0/16:0/i-19:0) + Coenzyme A
DG(8:0/16:0/0:0) + Isoeicosanoyl-CoA => TG(8:0/16:0/i-20:0) + Coenzyme A
DG(8:0/16:0/0:0) + Isoheneicosanoyl-CoA => TG(8:0/16:0/i-21:0) + Coenzyme A
DG(8:0/16:0/0:0) + Isodocosanoyl-CoA => TG(8:0/16:0/i-22:0) + Coenzyme A
DG(8:0/16:0/0:0) + Isotetracosanoyl-CoA => TG(8:0/16:0/i-24:0) + Coenzyme A
DG(8:0/17:0/0:0) + Anteisotridecanoyl-CoA => TG(8:0/17:0/a-13:0) + Coenzyme A
DG(8:0/17:0/0:0) + Anteisopentadecanoyl-CoA => TG(8:0/17:0/a-15:0) + Coenzyme A
DG(8:0/17:0/0:0) + Anteisoheptadecanoyl-CoA => TG(8:0/17:0/a-17:0) + Coenzyme A
DG(8:0/17:0/0:0) + Anteisoheneicosanoyl-CoA => TG(8:0/17:0/a-21:0) + Coenzyme A
DG(8:0/17:0/0:0) + Anteisopentacosanoyl-CoA => TG(8:0/17:0/a-25:0) + Coenzyme A
DG(8:0/17:0/0:0) + Isododecanoyl-CoA => TG(8:0/17:0/i-12:0) + Coenzyme A
DG(8:0/17:0/0:0) + Isotridecanoyl-CoA => TG(8:0/17:0/i-13:0) + Coenzyme A
DG(8:0/17:0/0:0) + Isotetradecanoyl-CoA => TG(8:0/17:0/i-14:0) + Coenzyme A
DG(8:0/17:0/0:0) + Isopentadecanoyl-CoA => TG(8:0/17:0/i-15:0) + Coenzyme A
DG(8:0/17:0/0:0) + Isohexadecanoyl-CoA => TG(8:0/17:0/i-16:0) + Coenzyme A
DG(8:0/17:0/0:0) + Isoheptadecanoyl-CoA => TG(8:0/17:0/i-17:0) + Coenzyme A
DG(8:0/17:0/0:0) + Isooctadecanoyl-CoA => TG(8:0/17:0/i-18:0) + Coenzyme A
DG(8:0/17:0/0:0) + Isononadecanoyl-CoA => TG(8:0/17:0/i-19:0) + Coenzyme A
DG(8:0/17:0/0:0) + Isoeicosanoyl-CoA => TG(8:0/17:0/i-20:0) + Coenzyme A
DG(8:0/17:0/0:0) + Isoheneicosanoyl-CoA => TG(8:0/17:0/i-21:0) + Coenzyme A
DG(8:0/17:0/0:0) + Isodocosanoyl-CoA => TG(8:0/17:0/i-22:0) + Coenzyme A
DG(8:0/17:0/0:0) + Isotetracosanoyl-CoA => TG(8:0/17:0/i-24:0) + Coenzyme A
DG(8:0/18:0/0:0) + Anteisotridecanoyl-CoA => TG(8:0/18:0/a-13:0) + Coenzyme A
DG(8:0/18:0/0:0) + Anteisopentadecanoyl-CoA => TG(8:0/18:0/a-15:0) + Coenzyme A
DG(8:0/18:0/0:0) + Anteisoheptadecanoyl-CoA => TG(8:0/18:0/a-17:0) + Coenzyme A
DG(8:0/18:0/0:0) + Anteisoheneicosanoyl-CoA => TG(8:0/18:0/a-21:0) + Coenzyme A
DG(8:0/18:0/0:0) + Anteisopentacosanoyl-CoA => TG(8:0/18:0/a-25:0) + Coenzyme A
DG(8:0/18:0/0:0) + Isododecanoyl-CoA => TG(8:0/18:0/i-12:0) + Coenzyme A
DG(8:0/18:0/0:0) + Isotridecanoyl-CoA => TG(8:0/18:0/i-13:0) + Coenzyme A
DG(8:0/18:0/0:0) + Isotetradecanoyl-CoA => TG(8:0/18:0/i-14:0) + Coenzyme A
DG(8:0/18:0/0:0) + Isopentadecanoyl-CoA => TG(8:0/18:0/i-15:0) + Coenzyme A
DG(8:0/18:0/0:0) + Isohexadecanoyl-CoA => TG(8:0/18:0/i-16:0) + Coenzyme A
DG(8:0/18:0/0:0) + Isoheptadecanoyl-CoA => TG(8:0/18:0/i-17:0) + Coenzyme A
DG(8:0/18:0/0:0) + Isooctadecanoyl-CoA => TG(8:0/18:0/i-18:0) + Coenzyme A
DG(8:0/18:0/0:0) + Isononadecanoyl-CoA => TG(8:0/18:0/i-19:0) + Coenzyme A
DG(8:0/18:0/0:0) + Isoeicosanoyl-CoA => TG(8:0/18:0/i-20:0) + Coenzyme A
DG(8:0/18:0/0:0) + Isoheneicosanoyl-CoA => TG(8:0/18:0/i-21:0) + Coenzyme A
DG(8:0/18:0/0:0) + Isodocosanoyl-CoA => TG(8:0/18:0/i-22:0) + Coenzyme A
DG(8:0/18:0/0:0) + Isotetracosanoyl-CoA => TG(8:0/18:0/i-24:0) + Coenzyme A
DG(8:0/19:0/0:0) + Anteisotridecanoyl-CoA => TG(8:0/19:0/a-13:0) + Coenzyme A
DG(8:0/19:0/0:0) + Anteisopentadecanoyl-CoA => TG(8:0/19:0/a-15:0) + Coenzyme A
DG(8:0/19:0/0:0) + Anteisoheptadecanoyl-CoA => TG(8:0/19:0/a-17:0) + Coenzyme A
DG(8:0/19:0/0:0) + Isododecanoyl-CoA => TG(8:0/19:0/i-12:0) + Coenzyme A
DG(8:0/19:0/0:0) + Isotridecanoyl-CoA => TG(8:0/19:0/i-13:0) + Coenzyme A
DG(8:0/19:0/0:0) + Isotetradecanoyl-CoA => TG(8:0/19:0/i-14:0) + Coenzyme A
DG(8:0/19:0/0:0) + Isopentadecanoyl-CoA => TG(8:0/19:0/i-15:0) + Coenzyme A
DG(8:0/19:0/0:0) + Isohexadecanoyl-CoA => TG(8:0/19:0/i-16:0) + Coenzyme A
DG(8:0/19:0/0:0) + Isoheptadecanoyl-CoA => TG(8:0/19:0/i-17:0) + Coenzyme A
DG(8:0/19:0/0:0) + Isooctadecanoyl-CoA => TG(8:0/19:0/i-18:0) + Coenzyme A
DG(8:0/19:0/0:0) + Isononadecanoyl-CoA => TG(8:0/19:0/i-19:0) + Coenzyme A
DG(8:0/19:0/0:0) + Isoeicosanoyl-CoA => TG(8:0/19:0/i-20:0) + Coenzyme A
DG(8:0/8:0/0:0) + Anteisotridecanoyl-CoA => TG(8:0/8:0/a-13:0) + Coenzyme A
DG(8:0/8:0/0:0) + Anteisopentadecanoyl-CoA => TG(8:0/8:0/a-15:0) + Coenzyme A
DG(8:0/8:0/0:0) + Anteisoheptadecanoyl-CoA => TG(8:0/8:0/a-17:0) + Coenzyme A
DG(8:0/8:0/0:0) + Anteisoheneicosanoyl-CoA => TG(8:0/8:0/a-21:0) + Coenzyme A
DG(8:0/8:0/0:0) + Anteisopentacosanoyl-CoA => TG(8:0/8:0/a-25:0) + Coenzyme A
DG(8:0/8:0/0:0) + Isododecanoyl-CoA => TG(8:0/8:0/i-12:0) + Coenzyme A
DG(8:0/8:0/0:0) + Isotridecanoyl-CoA => TG(8:0/8:0/i-13:0) + Coenzyme A
DG(8:0/8:0/0:0) + Isotetradecanoyl-CoA => TG(8:0/8:0/i-14:0) + Coenzyme A
DG(8:0/8:0/0:0) + Isopentadecanoyl-CoA => TG(8:0/8:0/i-15:0) + Coenzyme A
DG(8:0/8:0/0:0) + Isohexadecanoyl-CoA => TG(8:0/8:0/i-16:0) + Coenzyme A
DG(8:0/8:0/0:0) + Isoheptadecanoyl-CoA => TG(8:0/8:0/i-17:0) + Coenzyme A
DG(8:0/8:0/0:0) + Isooctadecanoyl-CoA => TG(8:0/8:0/i-18:0) + Coenzyme A
DG(8:0/8:0/0:0) + Isononadecanoyl-CoA => TG(8:0/8:0/i-19:0) + Coenzyme A
DG(8:0/8:0/0:0) + Isoeicosanoyl-CoA => TG(8:0/8:0/i-20:0) + Coenzyme A
DG(8:0/8:0/0:0) + Isoheneicosanoyl-CoA => TG(8:0/8:0/i-21:0) + Coenzyme A
DG(8:0/8:0/0:0) + Isodocosanoyl-CoA => TG(8:0/8:0/i-22:0) + Coenzyme A
DG(8:0/8:0/0:0) + Isotetracosanoyl-CoA => TG(8:0/8:0/i-24:0) + Coenzyme A
DG(8:0/a-13:0/0:0) + Anteisotridecanoyl-CoA => TG(8:0/a-13:0/a-13:0) + Coenzyme A
DG(8:0/a-13:0/0:0) + Anteisopentadecanoyl-CoA => TG(8:0/a-13:0/a-15:0) + Coenzyme A
DG(8:0/a-13:0/0:0) + Anteisoheptadecanoyl-CoA => TG(8:0/a-13:0/a-17:0) + Coenzyme A
DG(8:0/a-13:0/0:0) + Anteisoheneicosanoyl-CoA => TG(8:0/a-13:0/a-21:0) + Coenzyme A
DG(8:0/a-13:0/0:0) + Anteisopentacosanoyl-CoA => TG(8:0/a-13:0/a-25:0) + Coenzyme A
DG(8:0/a-13:0/0:0) + Isododecanoyl-CoA => TG(8:0/a-13:0/i-12:0) + Coenzyme A
DG(8:0/a-13:0/0:0) + Isotridecanoyl-CoA => TG(8:0/a-13:0/i-13:0) + Coenzyme A
DG(8:0/a-13:0/0:0) + Isotetradecanoyl-CoA => TG(8:0/a-13:0/i-14:0) + Coenzyme A
DG(8:0/a-13:0/0:0) + Isopentadecanoyl-CoA => TG(8:0/a-13:0/i-15:0) + Coenzyme A
DG(8:0/a-13:0/0:0) + Isohexadecanoyl-CoA => TG(8:0/a-13:0/i-16:0) + Coenzyme A
DG(8:0/a-13:0/0:0) + Isoheptadecanoyl-CoA => TG(8:0/a-13:0/i-17:0) + Coenzyme A
DG(8:0/a-13:0/0:0) + Isooctadecanoyl-CoA => TG(8:0/a-13:0/i-18:0) + Coenzyme A
DG(8:0/a-13:0/0:0) + Isononadecanoyl-CoA => TG(8:0/a-13:0/i-19:0) + Coenzyme A
DG(8:0/a-13:0/0:0) + Isoeicosanoyl-CoA => TG(8:0/a-13:0/i-20:0) + Coenzyme A
DG(8:0/a-13:0/0:0) + Isoheneicosanoyl-CoA => TG(8:0/a-13:0/i-21:0) + Coenzyme A
DG(8:0/a-13:0/0:0) + Isodocosanoyl-CoA => TG(8:0/a-13:0/i-22:0) + Coenzyme A
DG(8:0/a-13:0/0:0) + Isotetracosanoyl-CoA => TG(8:0/a-13:0/i-24:0) + Coenzyme A
DG(8:0/a-15:0/0:0) + Anteisopentadecanoyl-CoA => TG(8:0/a-15:0/a-15:0) + Coenzyme A
DG(8:0/a-15:0/0:0) + Anteisoheptadecanoyl-CoA => TG(8:0/a-15:0/a-17:0) + Coenzyme A
DG(8:0/a-15:0/0:0) + Anteisoheneicosanoyl-CoA => TG(8:0/a-15:0/a-21:0) + Coenzyme A
DG(8:0/a-15:0/0:0) + Anteisopentacosanoyl-CoA => TG(8:0/a-15:0/a-25:0) + Coenzyme A
DG(8:0/a-15:0/0:0) + Isododecanoyl-CoA => TG(8:0/a-15:0/i-12:0) + Coenzyme A
DG(8:0/a-15:0/0:0) + Isotridecanoyl-CoA => TG(8:0/a-15:0/i-13:0) + Coenzyme A
DG(8:0/a-15:0/0:0) + Isotetradecanoyl-CoA => TG(8:0/a-15:0/i-14:0) + Coenzyme A
DG(8:0/a-15:0/0:0) + Isopentadecanoyl-CoA => TG(8:0/a-15:0/i-15:0) + Coenzyme A
DG(8:0/a-15:0/0:0) + Isohexadecanoyl-CoA => TG(8:0/a-15:0/i-16:0) + Coenzyme A
DG(8:0/a-15:0/0:0) + Isoheptadecanoyl-CoA => TG(8:0/a-15:0/i-17:0) + Coenzyme A
DG(8:0/a-15:0/0:0) + Isooctadecanoyl-CoA => TG(8:0/a-15:0/i-18:0) + Coenzyme A
DG(8:0/a-15:0/0:0) + Isononadecanoyl-CoA => TG(8:0/a-15:0/i-19:0) + Coenzyme A
DG(8:0/a-15:0/0:0) + Isoeicosanoyl-CoA => TG(8:0/a-15:0/i-20:0) + Coenzyme A
DG(8:0/a-15:0/0:0) + Isoheneicosanoyl-CoA => TG(8:0/a-15:0/i-21:0) + Coenzyme A
DG(8:0/a-15:0/0:0) + Isodocosanoyl-CoA => TG(8:0/a-15:0/i-22:0) + Coenzyme A
DG(8:0/a-15:0/0:0) + Isotetracosanoyl-CoA => TG(8:0/a-15:0/i-24:0) + Coenzyme A
DG(8:0/a-17:0/0:0) + Anteisoheptadecanoyl-CoA => TG(8:0/a-17:0/a-17:0) + Coenzyme A
DG(8:0/a-17:0/0:0) + Anteisoheneicosanoyl-CoA => TG(8:0/a-17:0/a-21:0) + Coenzyme A
DG(8:0/a-17:0/0:0) + Anteisopentacosanoyl-CoA => TG(8:0/a-17:0/a-25:0) + Coenzyme A
DG(8:0/a-17:0/0:0) + Isododecanoyl-CoA => TG(8:0/a-17:0/i-12:0) + Coenzyme A
DG(8:0/a-17:0/0:0) + Isotridecanoyl-CoA => TG(8:0/a-17:0/i-13:0) + Coenzyme A
DG(8:0/a-17:0/0:0) + Isotetradecanoyl-CoA => TG(8:0/a-17:0/i-14:0) + Coenzyme A
DG(8:0/a-17:0/0:0) + Isopentadecanoyl-CoA => TG(8:0/a-17:0/i-15:0) + Coenzyme A
DG(8:0/a-17:0/0:0) + Isohexadecanoyl-CoA => TG(8:0/a-17:0/i-16:0) + Coenzyme A
DG(8:0/a-17:0/0:0) + Isoheptadecanoyl-CoA => TG(8:0/a-17:0/i-17:0) + Coenzyme A
DG(8:0/a-17:0/0:0) + Isooctadecanoyl-CoA => TG(8:0/a-17:0/i-18:0) + Coenzyme A
DG(8:0/a-17:0/0:0) + Isononadecanoyl-CoA => TG(8:0/a-17:0/i-19:0) + Coenzyme A
DG(8:0/a-17:0/0:0) + Isoeicosanoyl-CoA => TG(8:0/a-17:0/i-20:0) + Coenzyme A
DG(8:0/a-17:0/0:0) + Isoheneicosanoyl-CoA => TG(8:0/a-17:0/i-21:0) + Coenzyme A
DG(8:0/a-17:0/0:0) + Isodocosanoyl-CoA => TG(8:0/a-17:0/i-22:0) + Coenzyme A
DG(8:0/a-17:0/0:0) + Isotetracosanoyl-CoA => TG(8:0/a-17:0/i-24:0) + Coenzyme A
DG(8:0/a-21:0/0:0) + Anteisoheneicosanoyl-CoA => TG(8:0/a-21:0/a-21:0) + Coenzyme A
DG(8:0/a-21:0/0:0) + Anteisopentacosanoyl-CoA => TG(8:0/a-21:0/a-25:0) + Coenzyme A
DG(8:0/a-21:0/0:0) + Isododecanoyl-CoA => TG(8:0/a-21:0/i-12:0) + Coenzyme A
DG(8:0/a-21:0/0:0) + Isotridecanoyl-CoA => TG(8:0/a-21:0/i-13:0) + Coenzyme A
DG(8:0/a-21:0/0:0) + Isotetradecanoyl-CoA => TG(8:0/a-21:0/i-14:0) + Coenzyme A
DG(8:0/a-21:0/0:0) + Isopentadecanoyl-CoA => TG(8:0/a-21:0/i-15:0) + Coenzyme A
DG(8:0/a-21:0/0:0) + Isohexadecanoyl-CoA => TG(8:0/a-21:0/i-16:0) + Coenzyme A
DG(8:0/a-21:0/0:0) + Isoheptadecanoyl-CoA => TG(8:0/a-21:0/i-17:0) + Coenzyme A
DG(8:0/a-21:0/0:0) + Isooctadecanoyl-CoA => TG(8:0/a-21:0/i-18:0) + Coenzyme A
DG(8:0/a-21:0/0:0) + Isononadecanoyl-CoA => TG(8:0/a-21:0/i-19:0) + Coenzyme A
DG(8:0/a-21:0/0:0) + Isoeicosanoyl-CoA => TG(8:0/a-21:0/i-20:0) + Coenzyme A
DG(8:0/a-21:0/0:0) + Isoheneicosanoyl-CoA => TG(8:0/a-21:0/i-21:0) + Coenzyme A
DG(8:0/a-21:0/0:0) + Isodocosanoyl-CoA => TG(8:0/a-21:0/i-22:0) + Coenzyme A
DG(8:0/a-21:0/0:0) + Isotetracosanoyl-CoA => TG(8:0/a-21:0/i-24:0) + Coenzyme A
DG(8:0/a-25:0/0:0) + Anteisopentacosanoyl-CoA => TG(8:0/a-25:0/a-25:0) + Coenzyme A
DG(8:0/a-25:0/0:0) + Isododecanoyl-CoA => TG(8:0/a-25:0/i-12:0) + Coenzyme A
DG(8:0/a-25:0/0:0) + Isotridecanoyl-CoA => TG(8:0/a-25:0/i-13:0) + Coenzyme A
DG(8:0/a-25:0/0:0) + Isotetradecanoyl-CoA => TG(8:0/a-25:0/i-14:0) + Coenzyme A
DG(8:0/a-25:0/0:0) + Isopentadecanoyl-CoA => TG(8:0/a-25:0/i-15:0) + Coenzyme A
DG(8:0/a-25:0/0:0) + Isohexadecanoyl-CoA => TG(8:0/a-25:0/i-16:0) + Coenzyme A
DG(8:0/a-25:0/0:0) + Isoheptadecanoyl-CoA => TG(8:0/a-25:0/i-17:0) + Coenzyme A
DG(8:0/a-25:0/0:0) + Isooctadecanoyl-CoA => TG(8:0/a-25:0/i-18:0) + Coenzyme A
DG(8:0/a-25:0/0:0) + Isononadecanoyl-CoA => TG(8:0/a-25:0/i-19:0) + Coenzyme A
DG(8:0/a-25:0/0:0) + Isoeicosanoyl-CoA => TG(8:0/a-25:0/i-20:0) + Coenzyme A
DG(8:0/a-25:0/0:0) + Isoheneicosanoyl-CoA => TG(8:0/a-25:0/i-21:0) + Coenzyme A
DG(8:0/a-25:0/0:0) + Isodocosanoyl-CoA => TG(8:0/a-25:0/i-22:0) + Coenzyme A
DG(8:0/a-25:0/0:0) + Isotetracosanoyl-CoA => TG(8:0/a-25:0/i-24:0) + Coenzyme A
DG(8:0/i-12:0/0:0) + Isododecanoyl-CoA => TG(8:0/i-12:0/i-12:0) + Coenzyme A
DG(8:0/i-12:0/0:0) + Isotridecanoyl-CoA => TG(8:0/i-12:0/i-13:0) + Coenzyme A
DG(8:0/i-12:0/0:0) + Isotetradecanoyl-CoA => TG(8:0/i-12:0/i-14:0) + Coenzyme A
DG(8:0/i-12:0/0:0) + Isopentadecanoyl-CoA => TG(8:0/i-12:0/i-15:0) + Coenzyme A
DG(8:0/i-12:0/0:0) + Isohexadecanoyl-CoA => TG(8:0/i-12:0/i-16:0) + Coenzyme A
DG(8:0/i-12:0/0:0) + Isoheptadecanoyl-CoA => TG(8:0/i-12:0/i-17:0) + Coenzyme A
DG(8:0/i-12:0/0:0) + Isooctadecanoyl-CoA => TG(8:0/i-12:0/i-18:0) + Coenzyme A
DG(8:0/i-12:0/0:0) + Isononadecanoyl-CoA => TG(8:0/i-12:0/i-19:0) + Coenzyme A
DG(8:0/i-12:0/0:0) + Isoeicosanoyl-CoA => TG(8:0/i-12:0/i-20:0) + Coenzyme A
DG(8:0/i-12:0/0:0) + Isoheneicosanoyl-CoA => TG(8:0/i-12:0/i-21:0) + Coenzyme A
DG(8:0/i-12:0/0:0) + Isodocosanoyl-CoA => TG(8:0/i-12:0/i-22:0) + Coenzyme A
DG(8:0/i-12:0/0:0) + Isotetracosanoyl-CoA => TG(8:0/i-12:0/i-24:0) + Coenzyme A
DG(8:0/i-13:0/0:0) + Isotridecanoyl-CoA => TG(8:0/i-13:0/i-13:0) + Coenzyme A
DG(8:0/i-13:0/0:0) + Isotetradecanoyl-CoA => TG(8:0/i-13:0/i-14:0) + Coenzyme A
DG(8:0/i-13:0/0:0) + Isopentadecanoyl-CoA => TG(8:0/i-13:0/i-15:0) + Coenzyme A
DG(8:0/i-13:0/0:0) + Isohexadecanoyl-CoA => TG(8:0/i-13:0/i-16:0) + Coenzyme A
DG(8:0/i-13:0/0:0) + Isoheptadecanoyl-CoA => TG(8:0/i-13:0/i-17:0) + Coenzyme A
DG(8:0/i-13:0/0:0) + Isooctadecanoyl-CoA => TG(8:0/i-13:0/i-18:0) + Coenzyme A
DG(8:0/i-13:0/0:0) + Isononadecanoyl-CoA => TG(8:0/i-13:0/i-19:0) + Coenzyme A
DG(8:0/i-13:0/0:0) + Isoeicosanoyl-CoA => TG(8:0/i-13:0/i-20:0) + Coenzyme A
DG(8:0/i-13:0/0:0) + Isoheneicosanoyl-CoA => TG(8:0/i-13:0/i-21:0) + Coenzyme A
DG(8:0/i-13:0/0:0) + Isodocosanoyl-CoA => TG(8:0/i-13:0/i-22:0) + Coenzyme A
DG(8:0/i-13:0/0:0) + Isotetracosanoyl-CoA => TG(8:0/i-13:0/i-24:0) + Coenzyme A
DG(8:0/i-14:0/0:0) + Isotetradecanoyl-CoA => TG(8:0/i-14:0/i-14:0) + Coenzyme A
DG(8:0/i-14:0/0:0) + Isopentadecanoyl-CoA => TG(8:0/i-14:0/i-15:0) + Coenzyme A
DG(8:0/i-14:0/0:0) + Isohexadecanoyl-CoA => TG(8:0/i-14:0/i-16:0) + Coenzyme A
DG(8:0/i-14:0/0:0) + Isoheptadecanoyl-CoA => TG(8:0/i-14:0/i-17:0) + Coenzyme A
DG(8:0/i-14:0/0:0) + Isooctadecanoyl-CoA => TG(8:0/i-14:0/i-18:0) + Coenzyme A
DG(8:0/i-14:0/0:0) + Isononadecanoyl-CoA => TG(8:0/i-14:0/i-19:0) + Coenzyme A
DG(8:0/i-14:0/0:0) + Isoeicosanoyl-CoA => TG(8:0/i-14:0/i-20:0) + Coenzyme A
DG(8:0/i-14:0/0:0) + Isoheneicosanoyl-CoA => TG(8:0/i-14:0/i-21:0) + Coenzyme A
DG(8:0/i-14:0/0:0) + Isodocosanoyl-CoA => TG(8:0/i-14:0/i-22:0) + Coenzyme A
DG(8:0/i-14:0/0:0) + Isotetracosanoyl-CoA => TG(8:0/i-14:0/i-24:0) + Coenzyme A
DG(8:0/i-15:0/0:0) + Isopentadecanoyl-CoA => TG(8:0/i-15:0/i-15:0) + Coenzyme A
DG(8:0/i-15:0/0:0) + Isohexadecanoyl-CoA => TG(8:0/i-15:0/i-16:0) + Coenzyme A
DG(8:0/i-15:0/0:0) + Isoheptadecanoyl-CoA => TG(8:0/i-15:0/i-17:0) + Coenzyme A
DG(8:0/i-15:0/0:0) + Isooctadecanoyl-CoA => TG(8:0/i-15:0/i-18:0) + Coenzyme A
DG(8:0/i-15:0/0:0) + Isononadecanoyl-CoA => TG(8:0/i-15:0/i-19:0) + Coenzyme A
DG(8:0/i-15:0/0:0) + Isoeicosanoyl-CoA => TG(8:0/i-15:0/i-20:0) + Coenzyme A
DG(8:0/i-15:0/0:0) + Isoheneicosanoyl-CoA => TG(8:0/i-15:0/i-21:0) + Coenzyme A
DG(8:0/i-15:0/0:0) + Isodocosanoyl-CoA => TG(8:0/i-15:0/i-22:0) + Coenzyme A
DG(8:0/i-15:0/0:0) + Isotetracosanoyl-CoA => TG(8:0/i-15:0/i-24:0) + Coenzyme A
DG(8:0/i-16:0/0:0) + Isohexadecanoyl-CoA => TG(8:0/i-16:0/i-16:0) + Coenzyme A
DG(8:0/i-16:0/0:0) + Isoheptadecanoyl-CoA => TG(8:0/i-16:0/i-17:0) + Coenzyme A
DG(8:0/i-16:0/0:0) + Isooctadecanoyl-CoA => TG(8:0/i-16:0/i-18:0) + Coenzyme A
DG(8:0/i-16:0/0:0) + Isononadecanoyl-CoA => TG(8:0/i-16:0/i-19:0) + Coenzyme A
DG(8:0/i-16:0/0:0) + Isoeicosanoyl-CoA => TG(8:0/i-16:0/i-20:0) + Coenzyme A
DG(8:0/i-16:0/0:0) + Isoheneicosanoyl-CoA => TG(8:0/i-16:0/i-21:0) + Coenzyme A
DG(8:0/i-16:0/0:0) + Isodocosanoyl-CoA => TG(8:0/i-16:0/i-22:0) + Coenzyme A
DG(8:0/i-16:0/0:0) + Isotetracosanoyl-CoA => TG(8:0/i-16:0/i-24:0) + Coenzyme A
DG(8:0/i-17:0/0:0) + Isoheptadecanoyl-CoA => TG(8:0/i-17:0/i-17:0) + Coenzyme A
DG(8:0/i-17:0/0:0) + Isooctadecanoyl-CoA => TG(8:0/i-17:0/i-18:0) + Coenzyme A
DG(8:0/i-17:0/0:0) + Isononadecanoyl-CoA => TG(8:0/i-17:0/i-19:0) + Coenzyme A
DG(8:0/i-17:0/0:0) + Isoeicosanoyl-CoA => TG(8:0/i-17:0/i-20:0) + Coenzyme A
DG(8:0/i-17:0/0:0) + Isoheneicosanoyl-CoA => TG(8:0/i-17:0/i-21:0) + Coenzyme A
DG(8:0/i-17:0/0:0) + Isodocosanoyl-CoA => TG(8:0/i-17:0/i-22:0) + Coenzyme A
DG(8:0/i-17:0/0:0) + Isotetracosanoyl-CoA => TG(8:0/i-17:0/i-24:0) + Coenzyme A
DG(8:0/i-18:0/0:0) + Isooctadecanoyl-CoA => TG(8:0/i-18:0/i-18:0) + Coenzyme A
DG(8:0/i-18:0/0:0) + Isononadecanoyl-CoA => TG(8:0/i-18:0/i-19:0) + Coenzyme A
DG(8:0/i-18:0/0:0) + Isoeicosanoyl-CoA => TG(8:0/i-18:0/i-20:0) + Coenzyme A
DG(8:0/i-18:0/0:0) + Isoheneicosanoyl-CoA => TG(8:0/i-18:0/i-21:0) + Coenzyme A
DG(8:0/i-18:0/0:0) + Isodocosanoyl-CoA => TG(8:0/i-18:0/i-22:0) + Coenzyme A
DG(8:0/i-18:0/0:0) + Isotetracosanoyl-CoA => TG(8:0/i-18:0/i-24:0) + Coenzyme A
DG(8:0/i-19:0/0:0) + Isononadecanoyl-CoA => TG(8:0/i-19:0/i-19:0) + Coenzyme A
DG(8:0/i-19:0/0:0) + Isoeicosanoyl-CoA => TG(8:0/i-19:0/i-20:0) + Coenzyme A
DG(8:0/i-19:0/0:0) + Isoheneicosanoyl-CoA => TG(8:0/i-19:0/i-21:0) + Coenzyme A
DG(8:0/i-19:0/0:0) + Isodocosanoyl-CoA => TG(8:0/i-19:0/i-22:0) + Coenzyme A
DG(8:0/i-19:0/0:0) + Isotetracosanoyl-CoA => TG(8:0/i-19:0/i-24:0) + Coenzyme A
DG(8:0/i-20:0/0:0) + Isoeicosanoyl-CoA => TG(8:0/i-20:0/i-20:0) + Coenzyme A
DG(8:0/i-20:0/0:0) + Isoheneicosanoyl-CoA => TG(8:0/i-20:0/i-21:0) + Coenzyme A
DG(8:0/i-20:0/0:0) + Isodocosanoyl-CoA => TG(8:0/i-20:0/i-22:0) + Coenzyme A
DG(8:0/i-20:0/0:0) + Isotetracosanoyl-CoA => TG(8:0/i-20:0/i-24:0) + Coenzyme A
DG(8:0/i-21:0/0:0) + Isoheneicosanoyl-CoA => TG(8:0/i-21:0/i-21:0) + Coenzyme A
DG(8:0/i-21:0/0:0) + Isodocosanoyl-CoA => TG(8:0/i-21:0/i-22:0) + Coenzyme A
DG(8:0/i-21:0/0:0) + Isotetracosanoyl-CoA => TG(8:0/i-21:0/i-24:0) + Coenzyme A
DG(8:0/i-22:0/0:0) + Isodocosanoyl-CoA => TG(8:0/i-22:0/i-22:0) + Coenzyme A
DG(8:0/i-22:0/0:0) + Isotetracosanoyl-CoA => TG(8:0/i-22:0/i-24:0) + Coenzyme A
DG(8:0/i-24:0/0:0) + Isotetracosanoyl-CoA => TG(8:0/i-24:0/i-24:0) + Coenzyme A
DG(a-21:0/12:0/0:0) + Lauroyl-CoA => TG(a-21:0/12:0/12:0) + Coenzyme A
DG(a-21:0/12:0/0:0) + Tridecanoyl-CoA => TG(a-21:0/12:0/13:0) + Coenzyme A
DG(a-21:0/12:0/0:0) + Tetradecanoyl-CoA  => TG(a-21:0/12:0/14:0) + Coenzyme A
DG(a-21:0/12:0/0:0) + Pentadecanoyl-CoA => TG(a-21:0/12:0/15:0) + Coenzyme A
DG(a-21:0/12:0/0:0) + Palmityl-CoA => TG(a-21:0/12:0/16:0) + Coenzyme A
DG(a-21:0/12:0/0:0) + Heptadecanoyl-CoA => TG(a-21:0/12:0/17:0) + Coenzyme A
DG(a-21:0/12:0/0:0) + Stearoyl-CoA => TG(a-21:0/12:0/18:0) + Coenzyme A
DG(a-21:0/12:0/0:0) + Anteisotridecanoyl-CoA => TG(a-21:0/12:0/a-13:0) + Coenzyme A
DG(a-21:0/12:0/0:0) + Anteisopentadecanoyl-CoA => TG(a-21:0/12:0/a-15:0) + Coenzyme A
DG(a-21:0/12:0/0:0) + Anteisoheptadecanoyl-CoA => TG(a-21:0/12:0/a-17:0) + Coenzyme A
DG(a-21:0/12:0/0:0) + Anteisopentacosanoyl-CoA => TG(a-21:0/12:0/a-25:0) + Coenzyme A
DG(a-21:0/12:0/0:0) + Isododecanoyl-CoA => TG(a-21:0/12:0/i-12:0) + Coenzyme A
DG(a-21:0/12:0/0:0) + Isotridecanoyl-CoA => TG(a-21:0/12:0/i-13:0) + Coenzyme A
DG(a-21:0/12:0/0:0) + Isotetradecanoyl-CoA => TG(a-21:0/12:0/i-14:0) + Coenzyme A
DG(a-21:0/12:0/0:0) + Isopentadecanoyl-CoA => TG(a-21:0/12:0/i-15:0) + Coenzyme A
DG(a-21:0/12:0/0:0) + Isohexadecanoyl-CoA => TG(a-21:0/12:0/i-16:0) + Coenzyme A
DG(a-21:0/12:0/0:0) + Isoheptadecanoyl-CoA => TG(a-21:0/12:0/i-17:0) + Coenzyme A
DG(a-21:0/12:0/0:0) + Isooctadecanoyl-CoA => TG(a-21:0/12:0/i-18:0) + Coenzyme A
DG(a-21:0/12:0/0:0) + Isononadecanoyl-CoA => TG(a-21:0/12:0/i-19:0) + Coenzyme A
DG(a-21:0/12:0/0:0) + Isoeicosanoyl-CoA => TG(a-21:0/12:0/i-20:0) + Coenzyme A
DG(a-21:0/12:0/0:0) + Isoheneicosanoyl-CoA => TG(a-21:0/12:0/i-21:0) + Coenzyme A
DG(a-21:0/12:0/0:0) + Isodocosanoyl-CoA => TG(a-21:0/12:0/i-22:0) + Coenzyme A
DG(a-21:0/12:0/0:0) + Isotetracosanoyl-CoA => TG(a-21:0/12:0/i-24:0) + Coenzyme A
DG(a-21:0/13:0/0:0) + Tridecanoyl-CoA => TG(a-21:0/13:0/13:0) + Coenzyme A
DG(a-21:0/13:0/0:0) + Tetradecanoyl-CoA  => TG(a-21:0/13:0/14:0) + Coenzyme A
DG(a-21:0/13:0/0:0) + Pentadecanoyl-CoA => TG(a-21:0/13:0/15:0) + Coenzyme A
DG(a-21:0/13:0/0:0) + Palmityl-CoA => TG(a-21:0/13:0/16:0) + Coenzyme A
DG(a-21:0/13:0/0:0) + Heptadecanoyl-CoA => TG(a-21:0/13:0/17:0) + Coenzyme A
DG(a-21:0/13:0/0:0) + Stearoyl-CoA => TG(a-21:0/13:0/18:0) + Coenzyme A
DG(a-21:0/13:0/0:0) + Anteisotridecanoyl-CoA => TG(a-21:0/13:0/a-13:0) + Coenzyme A
DG(a-21:0/13:0/0:0) + Anteisopentadecanoyl-CoA => TG(a-21:0/13:0/a-15:0) + Coenzyme A
DG(a-21:0/13:0/0:0) + Anteisoheptadecanoyl-CoA => TG(a-21:0/13:0/a-17:0) + Coenzyme A
DG(a-21:0/13:0/0:0) + Anteisopentacosanoyl-CoA => TG(a-21:0/13:0/a-25:0) + Coenzyme A
DG(a-21:0/13:0/0:0) + Isododecanoyl-CoA => TG(a-21:0/13:0/i-12:0) + Coenzyme A
DG(a-21:0/13:0/0:0) + Isotridecanoyl-CoA => TG(a-21:0/13:0/i-13:0) + Coenzyme A
DG(a-21:0/13:0/0:0) + Isotetradecanoyl-CoA => TG(a-21:0/13:0/i-14:0) + Coenzyme A
DG(a-21:0/13:0/0:0) + Isopentadecanoyl-CoA => TG(a-21:0/13:0/i-15:0) + Coenzyme A
DG(a-21:0/13:0/0:0) + Isohexadecanoyl-CoA => TG(a-21:0/13:0/i-16:0) + Coenzyme A
DG(a-21:0/13:0/0:0) + Isoheptadecanoyl-CoA => TG(a-21:0/13:0/i-17:0) + Coenzyme A
DG(a-21:0/13:0/0:0) + Isooctadecanoyl-CoA => TG(a-21:0/13:0/i-18:0) + Coenzyme A
DG(a-21:0/13:0/0:0) + Isononadecanoyl-CoA => TG(a-21:0/13:0/i-19:0) + Coenzyme A
DG(a-21:0/13:0/0:0) + Isoeicosanoyl-CoA => TG(a-21:0/13:0/i-20:0) + Coenzyme A
DG(a-21:0/13:0/0:0) + Isoheneicosanoyl-CoA => TG(a-21:0/13:0/i-21:0) + Coenzyme A
DG(a-21:0/13:0/0:0) + Isodocosanoyl-CoA => TG(a-21:0/13:0/i-22:0) + Coenzyme A
DG(a-21:0/13:0/0:0) + Isotetracosanoyl-CoA => TG(a-21:0/13:0/i-24:0) + Coenzyme A
DG(a-21:0/14:0/0:0) + Tetradecanoyl-CoA  => TG(a-21:0/14:0/14:0) + Coenzyme A
DG(a-21:0/14:0/0:0) + Pentadecanoyl-CoA => TG(a-21:0/14:0/15:0) + Coenzyme A
DG(a-21:0/14:0/0:0) + Palmityl-CoA => TG(a-21:0/14:0/16:0) + Coenzyme A
DG(a-21:0/14:0/0:0) + Heptadecanoyl-CoA => TG(a-21:0/14:0/17:0) + Coenzyme A